One subsystem of E. coli iJR904 (bioasp/meneco-pp), a genome-scale metabolic model of an organism or community that the file does not name: 28 reactions.
The model file names no subsystems; reactions are grouped by the subsystem or pathway that their identifiers have in BiGG, VMH, KEGG or MetaCyc, so a group may be only a fragment of its pathway.

1. Acyl-CoA dehydrogenase (butanoyl-CoA), EC 1.3.3.6, 1.3.8.1, 1.3.8.7
   Butanoyl-CoA + FAD ⇌ FADH2 + Crotonoyl-CoA  (cytosol)

2. 3-hydroxyacyl-CoA dehydratase (3-hydroxybutanoyl-CoA), EC 4.2.1.150, 4.2.1.17, 4.2.1.55
   (S)-3-Hydroxybutanoyl-CoA ⇌ H2O + Crotonoyl-CoA  (cytosol)

3. Acyl-CoA dehydrogenase (hexanoyl-CoA), EC 1.3.99.3
   FAD + Hexanoyl-CoA (n-C6:0CoA) ⇌ FADH2 + Trans-Hex-2-enoyl-CoA  (cytosol)

4. 3-hydroxyacyl-CoA dehydratase (3-hydroxyhexanoyl-CoA), EC 4.2.1.17, 4.2.1.74
   (S)-3-Hydroxyhexanoyl-CoA ⇌ H2O + Trans-Hex-2-enoyl-CoA  (cytosol)

5. Acyl-CoA dehydrogenase (octanoyl-CoA), EC 1.3.3.6, 1.3.8.7, 1.3.8.8
   FAD + Octanoyl-CoA (n-C8:0CoA) ⇌ Trans-Oct-2-enoyl-CoA + FADH2  (cytosol)

6. Acyl-CoA dehydrogenase (decanoyl-CoA), EC 1.3.99.3
   Decanoyl-CoA (n-C10:0CoA) + FAD ⇌ FADH2 + Trans-Dec-2-enoyl-CoA  (cytosol)

7. 3-hydroxyacyl-CoA dehydratase (3-hydroxydecanoyl-CoA), EC 4.2.1.17, 4.2.1.74
   (S)-3-Hydroxydecanoyl-CoA ⇌ H2O + Trans-Dec-2-enoyl-CoA  (cytosol)

8. Acyl-CoA dehydrogenase (dodecanoyl-CoA), EC 1.3.3.6, 1.3.8.7, 1.3.8.8
   Dodecanoyl-CoA (n-C12:0CoA) + FAD ⇌ FADH2 + Trans-Dodec-2-enoyl-CoA  (cytosol)

9. 3-hydroxyacyl-CoA dehydratase (3-hydroxydodecanoyl-CoA), EC 4.2.1.17, 4.2.1.74
   (S)-3-Hydroxydodecanoyl-CoA ⇌ H2O + Trans-Dodec-2-enoyl-CoA  (cytosol)

10. Acyl-CoA dehydrogenase (tetradecanoyl-CoA), EC 1.3.3.6, 1.3.8.7, 1.3.8.8
   FAD + Tetradecanoyl-CoA (n-C14:0CoA) ⇌ FADH2 + Trans-Tetradec-2-enoyl-CoA  (cytosol)

11. 3-hydroxyacyl-CoA dehydratase (3-hydroxytetradecanoyl-CoA), EC 4.2.1.17, 4.2.1.74
   (S)-3-Hydroxytetradecanoyl-CoA ⇌ H2O + Trans-Tetradec-2-enoyl-CoA  (cytosol)

12. Acyl-CoA dehydrogenase (hexadecanoyl-CoA), EC 1.3.3.6, 1.3.8.7, 1.3.8.8
   FAD + Palmitoyl-CoA (n-C16:0CoA) ⇌ FADH2 + Trans-Hexadec-2-enoyl-CoA  (cytosol)

13. 3-hydroxyacyl-CoA dehydratase (3-hydroxyhexadecanoyl-CoA), EC 4.2.1.17, 4.2.1.74
   (S)-3-Hydroxyhexadecanoyl-CoA ⇌ Trans-Hexadec-2-enoyl-CoA + H2O  (cytosol)

14. Acyl-CoA dehydrogenase (octadecanoyl-CoA)
   FAD + Stearoyl-CoA (n-C18:0CoA) ⇌ FADH2 + Trans-Octadec-2-enoyl-CoA  (cytosol)

15. 3-hydroxyacyl-CoA dehydratase (3-hydroxyoctadecanoyl-CoA), EC 4.2.1.134, 4.2.1.17
   (S)-3-Hydroxyoctadecanoyl-CoA ⇌ Trans-Octadec-2-enoyl-CoA + H2O  (cytosol)

16. 3-hydroxyacyl-CoA dehydrogenase (acetoacetyl-CoA), EC 1.1.1.35
   (S)-3-Hydroxybutanoyl-CoA + NAD+ → H+ + Acetoacetyl-CoA + NADH  (cytosol)

17. Acetyl-CoA C-acetyltransferase, EC 2.3.1.9
   2 Acetyl-CoA ⇌ CoA + Acetoacetyl-CoA  (cytosol)

18. 3-ketoacyl-CoA thiolase, EC 2.3.1.9
   Acetoacetyl-CoA + CoA → 2 Acetyl-CoA  (cytosol)

19. Acetyl-CoA carboxylase, EC 6.4.1.2
   Acetyl-CoA + ATP C10H12N5O13P3 + Bicarbonate → ADP C10H12N5O10P2 + Malonyl CoA C24H33N7O19P3S + H+ + Phosphate  (cytosol)

20. Malonyl-CoA-ACP transacylase, EC 2.3.1.-, 2.3.1.0, 2.3.1.39
   ACP + Malonyl CoA C24H33N7O19P3S ⇌ Malonyl-[acyl-carrier protein] + CoA  (cytosol)

21. Beta-ketoacyl-ACP synthase, EC 2.3.1.-, 2.3.1.179, 2.3.1.180
   Acetyl-ACP + H+ + Malonyl-[acyl-carrier protein] → CO2 + ACP + Acetoacetyl-ACP  (cytosol)

22. Acetyl-CoA ACP transacylase, EC 2.3.1.-, 2.3.1.179, 2.3.1.180
   ACP + Acetyl-CoA ⇌ Acetyl-ACP + CoA  (cytosol)

23. Beta-ketoacyl-ACP synthase (2), EC 2.3.1.180
   Acetyl-CoA + H+ + Malonyl-[acyl-carrier protein] → CO2 + CoA + Acetoacetyl-ACP  (cytosol)

24. 3-hydroxyacyl-CoA dehydrogenase (3-oxooctanoyl-CoA), EC 1.1.1.211, 1.1.1.35
   (S)-3-Hydroxyoctanoyl-CoA + NAD+ → H+ + 3-Oxooctanoyl-CoA + NADH  (cytosol)

25. 3-hydroxyacyl-CoA dehydrogenase (3-oxodecanoyl-CoA), EC 1.1.1.211, 1.1.1.35
   (S)-3-Hydroxydecanoyl-CoA + NAD+ → H+ + 3-Oxodecanoyl-CoA + NADH  (cytosol)

26. 3-hydroxyacyl-CoA dehydrogenase (3-oxododecanoyl-CoA), EC 1.1.1.211, 1.1.1.35
   (S)-3-Hydroxydodecanoyl-CoA + NAD+ → H+ + 3-Oxododecanoyl-CoA + NADH  (cytosol)

27. 3-hydroxyacyl-CoA dehydrogenase (3-oxotetradecanoyl-CoA), EC 1.1.1.211, 1.1.1.35
   (S)-3-Hydroxytetradecanoyl-CoA + NAD+ → H+ + 3-Oxotetradecanoyl-CoA + NADH  (cytosol)

28. 3-hydroxyacyl-CoA dehydrogenase (3-oxohexadecanoyl-CoA), EC 1.1.1.211, 1.1.1.35
   (S)-3-Hydroxyhexadecanoyl-CoA + NAD+ → H+ + 3-Oxohexadecanoyl-CoA + NADH  (cytosol)

Subsystem: Membrane Lipid Metabolism